# DNA replication - Escherichia coli O18:K1 PMV-1 (ExPEC)
KEGG pathway ecoi03030
Organism: Escherichia coli O18:K1 PMV-1 (ExPEC) (Prokaryotes > Bacteria > Enterobacteria > Escherichia)
Derived from the reference map by orthology, which does not show that the pathway is active here.
Class: Genetic Information Processing > Replication and repair

A complex network of interacting proteins and enzymes is required for DNA replication. Generally, DNA replication follows a multistep enzymatic pathway. At the DNA replication fork, a DNA helicase (DnaB or MCM complex) precedes the DNA synthetic machinery and unwinds the duplex parental DNA in cooperation with the SSB or RPA. On the leading strand, replication occurs continuously in a 5 to 3 direction, whereas on the lagging strand, DNA replication occurs discontinuously by synthesis and joining of short Okazaki fragments. In prokaryotes, the leading strand replication apparatus consists of a DNA polymerase (pol III core), a sliding clamp (beta), and a clamp loader (gamma delta complex). The DNA primase (DnaG) is needed to form RNA primers. Normally, during replication of the lagging-strand DNA template, an RNA primer is removed either by an RNase H or by the 5 to 3 exonuclease activity of DNA pol I, and the DNA ligase joins the Okazaki fragments. In eukaryotes, three DNA polymerases (alpha, delta, and epsilon) have been identified. DNA primase forms a permanent complex with DNA polymerase alpha. PCNA and RFC function as a clamp and a clamp loader. FEN 1 and RNase H1 remove the RNA from the Okazaki fragments and DNA ligase I joins the DNA.

Genes:
  holE (ECOPMV1_01935): DNA polymerase III subunit theta [K02345; EC 2.7.7.7]
  dnaQ (ECOPMV1_00223): DNA polymerase III subunit epsilon [K02342; EC 2.7.7.7]
  dnaE (ECOPMV1_00190): DNA polymerase III subunit alpha [K02337; EC 2.7.7.7]
  holB (ECOPMV1_01178): DNA polymerase III subunit delta' [K02341; EC 2.7.7.7]
  holA (ECOPMV1_00657): DNA polymerase III subunit delta [K02340; EC 2.7.7.7]
  holD (ECOPMV1_04831): DNA polymerase III subunit psi [K02344; EC 2.7.7.7]
  holC (ECOPMV1_04727): DNA polymerase III subunit chi [K02339; EC 2.7.7.7]
  dnaN (ECOPMV1_04040): DNA polymerase III subunit beta [K02338; EC 2.7.7.7]
  dnaB_1 (ECOPMV1_02544): Replicative DNA helicase [K02314; EC 5.6.2.3]
  dnaB_2 (ECOPMV1_04492): Replicative DNA helicase [K02314; EC 5.6.2.3]
  dnaG (ECOPMV1_03384): DNA primase [K02316; EC 2.7.7.101]
  ssb_1 (ECOPMV1_00892): Helix-destabilizing protein [K03111]
  ssb_2 (ECOPMV1_04510): Helix-destabilizing protein [K03111]
  rnhA (ECOPMV1_00222): Ribonuclease HI [K03469; EC 3.1.26.4]
  rnhB (ECOPMV1_00189): Ribonuclease HII [K03470; EC 3.1.26.4]
  polA (ECOPMV1_04223): DNA polymerase I [K02335; EC 2.7.7.7]
  ligA (ECOPMV1_02614): DNA ligase [K01972; EC 6.5.1.2]
  ligB (ECOPMV1_03981): DNA ligase B [K01972; EC 6.5.1.2]
